AGORA2 Enterococcus raffinosus DSM 5633: Valine, leucine, and isoleucine metabolism
Organism: Enterococcus raffinosus DSM 5633
23 reactions and 14 genes.

1. (R)-2,3-Dihydroxy-3-methylpentanoate:NADP+ oxidoreductase, EC 1.1.1.86
   (R)-2,3-Dihydroxy-3-methylpentanoate + NADP+ <=> (R)-3-Hydroxy-3-methyl-2-oxopentanoate + H+ + NADPH  (cytosol)
   Genes: RV13_RS07870
   MetaNetX MNXR83171

2. (S)-2-Aceto-2-hydroxybutanoate isomerase, EC 1.1.1.86, 5.4.99.3
   (S)-2-Aceto-2-hydroxybutanoate <=> (R)-3-Hydroxy-3-methyl-2-oxopentanoate  (cytosol)
   Genes: RV13_RS07870
   MetaNetX MNXR76597

3. dihydroxy-acid dehydratase (2,3-dihydroxy-3-methylbutanoate), EC 4.2.1.9
   (R)-2,3-Dihydroxy-3-methylbutanoate => 3-methyl-2-oxobutanoate + H2O  (cytosol)
   Genes: RV13_RS07885
   MetaNetX MNXR68691

4. 3-methyl-2-oxobutanoate synthase, EC 2.3.3.13, 4.1.3.12
   3-Carboxy-3-hydroxy-4-methylpentanoate + CoA + H+ <=> 3-methyl-2-oxobutanoate + Acetyl-CoA + H2O  (cytosol)
   Genes: RV13_RS14785
   MetaNetX MNXR3135

5. Valine Transaminase, EC 2.6.1.42, 2.6.1.6
   2-Oxoglutarate + L-valine <=> 3-methyl-2-oxobutanoate + L-glutamate  (cytosol)
   Genes: RV13_RS04395
   KEGG R01214; MetaNetX MNXR96230

6. Isoleucine Transaminase, EC 2.6.1.42
   2-Oxoglutarate + L-isoleucine <=> 3-methyl-2-oxopentanoate + L-glutamate  (cytosol)
   Genes: RV13_RS04395
   Rhea 24804; KEGG R02199; MetaNetX MNXR96228

7. 2-oxoisovalerate dehydrogenase (acylating; 3-methyl-2-oxopentanoate), EC 1.2.1.25
   3-methyl-2-oxopentanoate + CoA + NAD+ => 2-methylbutanoyl-CoA(4-) + CO2 + NADH  (cytosol)
   MetaNetX MNXR79602

8. Leucine Transaminase, EC 2.6.1.42, 2.6.1.6, 2.6.1.67
   2-Oxoglutarate + L-leucine <=> 4-methyl-2-oxopentanoate + L-glutamate  (cytosol)
   Genes: RV13_RS04395
   Rhea 18324; KEGG R01090; MetaNetX MNXR96229

9. 2-oxoisovalerate dehydrogenase (acylating; 4-methyl-2-oxopentaoate), EC 1.2.1.25
   4-methyl-2-oxopentanoate + CoA + NAD+ <=> CO2 + Isovaleryl-CoA + NADH  (cytosol)
   MetaNetX MNXR3955

10. Dihydroxy-acid dehydratase (2,3-dihydroxy-3-methylpentanoate), EC 4.2.1.9
   (R)-2,3-Dihydroxy-3-methylpentanoate => 3-methyl-2-oxopentanoate + H2O  (cytosol)
   Genes: RV13_RS07885
   MetaNetX MNXR79704

11. 3-isopropylmalate dehydrogenase (EC 1.1.1.85)
   3-Carboxy-2-hydroxy-4-methylpentanoate + NAD+ <=> 3-Carboxy-4-methyl-2-oxopentanoate + H+ + NADH  (cytosol)
   Genes: RV13_RS14790
   MetaNetX MNXR3132

12. 3-isopropylmalate dehydratase, EC 4.2.1.33
   3-Carboxy-2-hydroxy-4-methylpentanoate <=> 2-Isopropylmaleate + H2O  (cytosol)
   Genes: RV13_RS14800 or RV13_RS14795 or (RV13_RS14800 and RV13_RS14795)
   MetaNetX MNXR3134

13. 2-isopropylmalate hydratase, EC 4.2.1.33
   2-Isopropylmaleate + H2O <=> 3-Carboxy-3-hydroxy-4-methylpentanoate  (cytosol)
   Genes: RV13_RS14800 or RV13_RS14795 or (RV13_RS14800 and RV13_RS14795)
   MetaNetX MNXR3133

14. ketol-acid reductoisomerase (2,3-dihydroxy-3-methylbutanoate), EC 1.1.1.86
   (R)-2,3-Dihydroxy-3-methylbutanoate + NADP+ <=> (S)-2-Acetolactate + H+ + NADPH  (cytosol)
   Genes: RV13_RS07870
   MetaNetX MNXR69294

15. 2-Acetolactate pyruvate-lyase (carboxylating), EC 2.2.1.6
   (S)-2-Acetolactate + Thiamine diphosphate <=> Hydroxy ethyl Thiamin diphosphate + Pyruvate  (cytosol)
   Genes: (RV13_RS07880 and RV13_RS07875) or RV13_RS17985
   MetaNetX MNXR70454

16. (S)-2-Aceto-2-hydroxybutanoate pyruvate-lyase (carboxylating), EC 2.2.1.6
   2-Oxobutanoate + Hydroxy ethyl Thiamin diphosphate <=> (S)-2-Aceto-2-hydroxybutanoate + Thiamine diphosphate  (cytosol)
   Genes: RV13_RS07875 and RV13_RS07880
   MetaNetX MNXR79679

17. pyruvatethiamin diphosphate acetaldehydetransferase, EC 2.2.1.6
   H+ + Pyruvate + Thiamine diphosphate => CO2 + Hydroxy ethyl Thiamin diphosphate  (cytosol)
   Genes: (RV13_RS07875 and RV13_RS07880) or RV13_RS17985 or (RV13_RS16295 and RV13_RS16300)
   MetaNetX MNXR73600

18. Lipoamide synthase, EC 1.2.4.1
   S-Acetyldihydrolipoamide + Thiamine diphosphate => Hydroxy ethyl Thiamin diphosphate + lipoamide  (cytosol)
   Genes: RV13_RS16300 and RV13_RS16295
   MetaNetX MNXR79609

19. (S)-2-Acetolactate isomerase, EC 5.4.99.3, 1.1.1.86
   (S)-2-Acetolactate <=> 2-Oxo-3-hydroxyisovalerate  (cytosol)
   Genes: RV13_RS07870
   MetaNetX MNXR74397

20. ketol-acid reductoisomerase (2,3-dihydroxy-3-methylbutanoate), EC 1.1.1.86
   (R)-2,3-Dihydroxy-3-methylbutanoate + NADP+ <=> 2-Oxo-3-hydroxyisovalerate + H+ + NADPH  (cytosol)
   Genes: RV13_RS07870
   MetaNetX MNXR74267

21. methylmalonate-semialdehyde dehydrogenase, EC 1.2.1.27
   2-methyl-3-oxopropanoate + CoA + NAD+ => CO2 + NADH + Propanoyl-CoA  (cytosol)
   Genes: RV13_RS18385
   MetaNetX MNXR3609

22. methylmalonate-semialdehyde dehydrogenase (propanol), EC 1.2.1.27
   CoA + NAD+ + Propanal => H+ + NADH + Propanoyl-CoA  (cytosol)
   Genes: RV13_RS06545
   MetaNetX MNXR3606

23. methylmalonate-semialdehyde dehydrogenase (malonic semialdehyde), EC 1.2.1.27
   CoA + 3-oxopropanoate + NAD+ => Acetyl-CoA + CO2 + NADH  (cytosol)
   Genes: RV13_RS18385
   MetaNetX MNXR3607